Glycolysis / Gluconeogenesis in Anaeromassilibacillus sp. An250 (metagenomic species pangenome msp_1356)
Subsystem of Gut microbiome atlas model msp_1356, a genome-scale metabolic model of Anaeromassilibacillus sp. An250 (metagenomic species pangenome msp_1356). It holds 18 reactions.
The model file names no subsystems; reactions are grouped by the subsystem or pathway that their identifiers have in BiGG, VMH, KEGG or MetaCyc, so a group may be only a fragment of its pathway.

1. GTP:oxaloacetate carboxy-lyase (transphosphorylating), EC 4.1.1.32
   Oxaloacetate + GTP + H+ => CO2 + GDP + Phosphoenolpyruvate  (cytosol)

2. ATP:pyruvate O2-phosphotransferase, EC 2.7.1.40
   ADP + Phosphoenolpyruvate => ATP + Pyruvate  (cytosol)

3. pyruvate:thiamin diphosphate acetaldehydetransferase, EC 1.2.4.1, 2.2.1.6, 4.1.1.1
   Pyruvate + TPP + H+ => CO2 + 2-Hydroxyethyl-ThPP  (cytosol)

4. (S)-Lactate:NAD+ oxidoreductase, EC 1.1.1.27
   NADH + Pyruvate + H+ => NAD + L-Lactate  (cytosol)

5. pyruvate:ferredoxin 2-oxidoreductase (CoA-acetylating), EC 1.2.7.1
   CoA + Pyruvate + 2 Oxidizedferredoxin => CO2 + Acetyl-CoA + 2 H+ + 2 Reducedferredoxin  (cytosol)

6. 2-Phospho-D-glycerate hydro-lyase, EC 4.2.1.11
   2-Phospho-D-glycerate <=> H2O + Phosphoenolpyruvate  (cytosol)

7. ITP:oxaloacetate carboxy-lyase (transphosphorylating), EC 4.1.1.32
   Oxaloacetate + H+ + ITP => CO2 + Phosphoenolpyruvate + IDP  (cytosol)

8. Ethanol:NAD+ oxidoreductase, EC 1.1.1.1, 1.1.1.71
   NAD + Ethanol <=> NADH + H+ + Acetaldehyde  (cytosol)

9. Acetaldehyde:NAD+ oxidoreductase, EC 1.2.1.3, 1.2.1.5
   H2O + NAD + Acetaldehyde => NADH + Acetate + 2 H+  (cytosol)

10. alpha-D-Glucose 1-phosphate 1,6-phosphomutase, EC 5.4.2.2, 5.4.2.5
   Glucose-1-phosphate <=> D-glucose-6-phosphate  (cytosol)

11. alpha-D-Glucose 6-phosphate ketol-isomerase, EC 5.1.3.15, 5.3.1.9
   D-glucose-6-phosphate <=> beta-D-Glucose 6-phosphate  (cytosol)

12. beta-D-Glucose 6-phosphate ketol-isomerase, EC 5.3.1.9
   beta-D-Glucose 6-phosphate <=> D-fructose-6-phosphate  (cytosol)

13. D-Glyceraldehyde-3-phosphate ketol-isomerase, EC 5.3.1.1
   Glyceraldehyde3-phosphate <=> Glycerone-phosphate  (cytosol)

14. D-Glyceraldehyde-3-phosphate:NAD+ oxidoreductase(phosphorylating), EC 1.2.1.12, 1.2.1.13, 1.2.1.59
   NAD + Phosphate + Glyceraldehyde3-phosphate <=> NADH + 1,3-Bisphospho-D-glycerate  (cytosol)

15. ATP:3-phospho-D-glycerate 1-phosphotransferase, EC 2.7.2.3
   ADP + 1,3-Bisphospho-D-glycerate => ATP + H+ + 3-Phosphoglycerate  (cytosol)

16. 2-Phospho-D-glycerate 2,3-phosphomutase, EC 5.4.2.1, 5.4.2.4
   2-Phospho-D-glycerate <=> 3-Phosphoglycerate  (cytosol)

17. alpha-D-Glucose 1-epimerase, EC 5.1.3.3
   D-Glucose <=> beta-D-Glucose  (cytosol)

18. ATP:D-glucose 6-phosphotransferase, EC 2.7.1.1, 2.7.1.2
   ATP + beta-D-Glucose => ADP + beta-D-Glucose 6-phosphate  (cytosol)